A KEGG organism pathway
Organism: Flavobacterium psychrophilum v4-33 (Prokaryotes > Bacteria > Bacteroidota > Flavobacterium) (part 5 of 5)
Projected from a reference pathway through KEGG orthologs, so not all of it need apply to this organism.

[Further reactions]
- L-Serine <=> 5,10-Methylenetetrahydromethanopterin. L-Serine + 5,6,7,8-Tetrahydromethanopterin <=> 5,10-Methylenetetrahydromethanopterin + Glycine + H2O (R09099, EC 2.1.2.1). Catalysed by glycine hydroxymethyltransferase: glyA.
- Uroporphyrinogen I <=> Coproporphyrinogen I. Uroporphyrinogen I <=> Coproporphyrinogen I + 4 CO2 (R04972, EC 4.1.1.37). Catalysed by uroporphyrinogen decarboxylase: hemE.
- Heme <=> Heme O. Heme + H2O + trans,trans-Farnesyl diphosphate <=> Heme O + Diphosphate (R07411, EC 2.5.1.141). Catalysed by heme o synthase: IA06_10325.
- Heme O <=> Heme A. Heme O + H2O + 2 Acceptor <=> Heme A + 2 Reduced acceptor (R07412, EC 1.17.99.9). Catalysed by heme a synthase: IA06_07890.
- Hydroxyproline <=> L-1-Pyrroline-3-hydroxy-5-carboxylate. Hydroxyproline + NAD+ <=> L-1-Pyrroline-3-hydroxy-5-carboxylate + NADH + H+ (R03291, EC 1.5.1.2). Catalysed by pyrroline-5-carboxylate reductase: IA06_00265.
- Hydroxyproline <=> L-1-Pyrroline-3-hydroxy-5-carboxylate. Hydroxyproline + NADP+ <=> L-1-Pyrroline-3-hydroxy-5-carboxylate + NADPH + H+ (R03293, EC 1.5.1.2). Catalysed by pyrroline-5-carboxylate reductase: IA06_00265.
- alpha-D-Ribose 1-phosphate <=> D-Ribose 5-phosphate (R01057, EC 5.4.2.2). Catalysed by phosphoglucomutase: IA06_05355.
- UMP <=> UTP. UTP + H2O <=> UMP + Diphosphate (R00662, EC 3.6.1.-). Catalysed by nucleoside triphosphate pyrophosphatase: IA06_06780.
- UMP <=> Uridine. UMP + H2O <=> Uridine + Orthophosphate (R00963, EC 3.1.3.5). Catalysed by 5'-nucleotidase: IA06_08875; 5'/3'-nucleotidase: IA06_11515.
- UMP <=> Uracil. UMP + Diphosphate <=> Uracil + 5-Phospho-alpha-D-ribose 1-diphosphate (R00966, EC 2.4.2.9). Catalysed by uracil phosphoribosyltransferase: IA06_12220; pyrimidine operon attenuation protein / uracil phosphoribosyltransferase: IA06_06880, IA06_08660.
- UMP <=> Uridine. UTP + Uridine <=> UDP + UMP (R00967). Catalysed by uridine kinase: IA06_05260.
- UMP <=> Uridine. GTP + Uridine <=> GDP + UMP (R00968, EC 2.7.1.48). Catalysed by uridine kinase: IA06_05260.
- UMP <=> Uridine. ITP + Uridine <=> IDP + UMP (R00970). Catalysed by uridine kinase: IA06_05260.
- UMP <=> Uridine. dGTP + Uridine <=> dGDP + UMP (R01880). Catalysed by uridine kinase: IA06_05260.
- UMP <=> Uridine. dTTP + Uridine <=> dTDP + UMP (R02097). Catalysed by uridine kinase: IA06_05260.
- UMP <=> Uridine. dCTP + Uridine <=> dCDP + UMP (R02327). Catalysed by uridine kinase: IA06_05260.
- UMP <=> Uridine. dUTP + Uridine <=> dUDP + UMP (R02332). Catalysed by uridine kinase: IA06_05260.
- Thiamin diphosphate <=> Thiamin monophosphate. Thiamin diphosphate + H2O <=> Thiamin monophosphate + Orthophosphate (R00615, EC 3.6.1.-). Catalysed by ribosome biogenesis GTPase / thiamine phosphate phosphatase: IA06_01155.
- Thiamin diphosphate <=> Thiamin triphosphate. Thiamin diphosphate + ADP <=> Thiamin triphosphate + AMP (R11319, EC 2.7.4.3). Catalysed by adenylate kinase: IA06_06480.
- 2-Polyprenyl-6-methoxy-1,4-benzoquinone <=> 2-Polyprenyl-3-methyl-6-methoxy-1,4-benzoquinone. 2-Polyprenyl-6-methoxy-1,4-benzoquinone + S-Adenosyl-L-methionine <=> 2-Polyprenyl-3-methyl-6-methoxy-1,4-benzoquinone + S-Adenosyl-L-homocysteine (R08774). Catalysed by demethylmenaquinone methyltransferase / 2-methoxy-6-polyprenyl-1,4-benzoquinol methylase: IA06_01570.
- meso-2,6-Diaminoheptanedioate <=> UDP-N-acetylmuramoyl-L-alanyl-gamma-D-glutamyl-meso-2,6-diaminopimelate. ATP + UDP-N-acetylmuramoyl-L-alanyl-D-glutamate + meso-2,6-Diaminoheptanedioate <=> ADP + Orthophosphate + UDP-N-acetylmuramoyl-L-alanyl-gamma-D-glutamyl-meso-2,6-diaminopimelate (R02788, EC 6.3.2.13). Catalysed by UDP-N-acetylmuramoyl-L-alanyl-D-glutamate--2,6-diaminopimelate ligase: IA06_10095.
- UDP-N-acetylmuramoyl-L-alanyl-gamma-D-glutamyl-meso-2,6-diaminopimelate <=> UDP-N-acetylmuramoyl-L-alanyl-D-glutamyl-6-carboxy-L-lysyl-D-alanyl-D-alanine. ATP + UDP-N-acetylmuramoyl-L-alanyl-gamma-D-glutamyl-meso-2,6-diaminopimelate + D-Alanyl-D-alanine <=> ADP + Orthophosphate + UDP-N-acetylmuramoyl-L-alanyl-D-glutamyl-6-carboxy-L-lysyl-D-alanyl-D-alanine (R04617, EC 6.3.2.10). Catalysed by Alr-MurF fusion protein: IA06_04985; UDP-N-acetylmuramoyl-tripeptide--D-alanyl-D-alanine ligase: IA06_06630.
- UDP-N-acetylmuramoyl-L-alanyl-D-glutamyl-6-carboxy-L-lysyl-D-alanyl-D-alanine <=> Undecaprenyl-diphospho-N-acetylmuramoyl-L-alanyl-D-glutamyl-meso-2,6-diaminopimeloyl-D-alanyl-D-alanine. UDP-N-acetylmuramoyl-L-alanyl-D-glutamyl-6-carboxy-L-lysyl-D-alanyl-D-alanine + di-trans,poly-cis-Undecaprenyl phosphate <=> UMP + Undecaprenyl-diphospho-N-acetylmuramoyl-L-alanyl-D-glutamyl-meso-2,6-diaminopimeloyl-D-alanyl-D-alanine (R05630, EC 2.7.8.13). Catalysed by phospho-N-acetylmuramoyl-pentapeptide-transferase: IA06_10090.
- Undecaprenyl-diphospho-N-acetylmuramoyl-L-alanyl-D-glutamyl-meso-2,6-diaminopimeloyl-D-alanyl-D-alanine <=> Undecaprenyl-diphospho-N-acetylmuramoyl-(N-acetylglucosamine)-L-alanyl-D-glutamyl-meso-2,6-diaminopimeloyl-D-alanyl-D-alanine. Undecaprenyl-diphospho-N-acetylmuramoyl-L-alanyl-D-glutamyl-meso-2,6-diaminopimeloyl-D-alanyl-D-alanine + UDP-N-acetyl-alpha-D-glucosamine <=> Undecaprenyl-diphospho-N-acetylmuramoyl-(N-acetylglucosamine)-L-alanyl-D-glutamyl-meso-2,6-diaminopimeloyl-D-alanyl-D-alanine + UDP (R05032, EC 2.4.1.227). Catalysed by UDP-N-acetylglucosamine--N-acetylmuramyl-(pentapeptide) pyrophosphoryl-undecaprenol N-acetylglucosamine transferase: IA06_10075.
- D-Glucuronolactone <=> D-Glucarate. D-Glucuronolactone + NAD+ + 2 H2O <=> D-Glucarate + NADH + H+ (R02957, EC 1.2.1.3). Catalysed by aldehyde dehydrogenase (NAD+): IA06_04120.
- Indole-3-acetaldehyde <=> Indole-3-acetate. Indole-3-acetaldehyde + NAD+ + H2O <=> Indole-3-acetate + NADH + H+ (R02678, EC 1.2.1.3). Catalysed by aldehyde dehydrogenase (NAD+): IA06_04120.
- L-Formylkynurenine <=> Formylanthranilate. L-Formylkynurenine + H2O <=> Formylanthranilate + L-Alanine (R03936, EC 3.7.1.3). Catalysed by kynureninase: IA06_10900.
- Anthranilate <=> L-Kynurenine. L-Kynurenine + H2O <=> Anthranilate + L-Alanine (R00987, EC 3.7.1.3). Catalysed by kynureninase: IA06_10900.
- 3-Hydroxyanthranilate <=> Cinnavalininate. 2 3-Hydroxyanthranilate + 4 Oxygen <=> Cinnavalininate + 2 Superoxide + 2 Hydrogen peroxide + 2 H+ (R02670, EC 1.11.1.21). Catalysed by catalase-peroxidase: IA06_08330.
- Nicotinate D-ribonucleotide <=> Nicotinate D-ribonucleoside. Nicotinate D-ribonucleotide + H2O <=> Nicotinate D-ribonucleoside + Orthophosphate (R03346, EC 3.1.3.5). Catalysed by 5'-nucleotidase: IA06_08875; 5'/3'-nucleotidase: IA06_11515.
- Nicotinate D-ribonucleoside <=> Nicotinate. Nicotinate D-ribonucleoside + Orthophosphate <=> Nicotinate + alpha-D-Ribose 1-phosphate + H+ (R02295, EC 2.4.2.1). Catalysed by purine-nucleoside phosphorylase: IA06_07030.
- NAD+ <=> NADP+. ATP + NAD+ <=> ADP + NADP+ (R00104, EC 2.7.1.23). Catalysed by NAD+ kinase: ppnK (IA06_10255).
- NAD+ <=> Nicotinamide. NAD+ + Histone N6-acetyl-L-lysine + H2O <=> Nicotinamide + Histone-L-lysine + O-Acetyl-ADP-ribose + H+ (R10633, EC 2.3.1.286). Catalysed by NAD-dependent protein deacetylase/lipoamidase: IA06_08705.
- NAD+ <=> Nicotinamide. NAD+ + Protein N6-acetyl-L-lysine + H2O <=> Nicotinamide + Protein lysine + O-Acetyl-ADP-ribose + H+ (R10634, EC 2.3.1.286). Catalysed by NAD-dependent protein deacetylase/lipoamidase: IA06_08705.
- dGDP <=> dGTP. dGTP + Pyruvate <=> dGDP + Phosphoenolpyruvate (R01858, EC 2.7.1.40). Catalysed by pyruvate kinase: IA06_00930.
- dGDP <=> dGMP. ATP + dGMP <=> ADP + dGDP (R02090, EC 2.7.4.8). Catalysed by guanylate kinase: IA06_01675.
- dCDP <=> dCMP. ATP + dCMP <=> ADP + dCDP (R01665, EC 2.7.4.25). Catalysed by CMP/dCMP kinase: IA06_08240.
- 4-Methyl-2-oxopentanoate <=> L-Leucine. L-Leucine + H2O + NAD+ <=> 4-Methyl-2-oxopentanoate + Ammonia + NADH + H+ (R01088, EC 1.4.1.9). Catalysed by leucine dehydrogenase: IA06_02615.
- Links Enzyme N6-(lipoyl)lysine + 4-Methyl-2-oxopentanoate and [Dihydrolipoyllysine-residue (2-methylpropanoyl)transferase] S-(3-methylbutanoyl)dihydrolipoyllysine. 4-Methyl-2-oxopentanoate + Enzyme N6-(lipoyl)lysine <=> [Dihydrolipoyllysine-residue (2-methylpropanoyl)transferase] S-(3-methylbutanoyl)dihydrolipoyllysine + CO2 (R01702, EC 1.2.4.4). Catalysed by 2-oxoisovalerate dehydrogenase E1 component: IA06_04800.
- L-Alanine <=> Pyruvate. L-Alanine + NAD+ + H2O <=> Pyruvate + Ammonia + NADH + H+ (R00396, EC 1.4.1.1). Catalysed by alanine dehydrogenase: IA06_05005.
- L-Alanine <=> D-Alanine (R00401, EC 5.1.1.1). Catalysed by Alr-MurF fusion protein: IA06_04985.
- Indole <=> L-Tryptophan. L-Serine + Indole <=> L-Tryptophan + H2O (R00674, EC 4.2.1.20). Catalysed by tryptophan synthase alpha chain: IA06_02485; tryptophan synthase beta chain: IA06_02490.
- Pyridoxal phosphate <=> Pyridoxamine phosphate. Pyridoxamine phosphate + H2O + Oxygen <=> Pyridoxal phosphate + Ammonia + Hydrogen peroxide (R00277, EC 1.4.3.5). Catalysed by pyridoxamine 5'-phosphate oxidase: IA06_08195.
- Thymidine <=> dTMP. ATP + Thymidine <=> ADP + dTMP (R01567, EC 2.7.1.21). Catalysed by thymidine kinase: IA06_04980.
- dTTP <=> dTMP. dTTP + H2O <=> dTMP + Diphosphate (R11323, EC 3.6.1.-). Catalysed by nucleoside triphosphate pyrophosphatase: IA06_06780.
- Thymidine <=> dTMP. dTMP + H2O <=> Thymidine + Orthophosphate (R01569, EC 3.1.3.5). Catalysed by 5'-nucleotidase: IA06_08875; 5'/3'-nucleotidase: IA06_11515.
- 7,8-Diaminononanoate <=> 8-Amino-7-(carboxyamino)nonanoate. 7,8-Diaminononanoate + CO2 <=> 8-Amino-7-(carboxyamino)nonanoate (R12933, EC 6.3.3.3). Catalysed by dethiobiotin synthetase: IA06_11500.
- 3-Hydroxypimeloyl-CoA <=> 3-Oxopimeloyl-CoA. 3-Hydroxypimeloyl-CoA + NAD+ <=> 3-Oxopimeloyl-CoA + NADH + H+ (R05305, EC 1.1.1.35). Catalysed by 3-hydroxyacyl-CoA dehydrogenase: IA06_08295.
- 3-Oxopimeloyl-CoA <=> Glutaryl-CoA. 3-Oxopimeloyl-CoA + CoA <=> Glutaryl-CoA + Acetyl-CoA (R05586, EC 2.3.1.16). Catalysed by acetyl-CoA acyltransferase: IA06_08305.
- Biotin <=> Biotinyl-5'-AMP. ATP + Biotin <=> Diphosphate + Biotinyl-5'-AMP (R01074, EC 6.3.4.15). Catalysed by BirA family transcriptional regulator, biotin operon repressor / biotin---[acetyl-CoA-carboxylase] ligase: IA06_02965.
- Biotinyl-5'-AMP <=> Holo-[carboxylase]. Biotinyl-5'-AMP + Apo-[carboxylase] <=> AMP + Holo-[carboxylase] (R05145, EC 6.3.4.15). Catalysed by BirA family transcriptional regulator, biotin operon repressor / biotin---[acetyl-CoA-carboxylase] ligase: IA06_02965.
- HCO3- <=> CO2. HCO3- + H+ <=> CO2 + H2O (R10092, EC 4.2.1.1). Catalysed by carbonic anhydrase: IA06_09920.
- Tetrahydrobiopterin <=> 4a-Hydroxytetrahydrobiopterin. L-Phenylalanine + Tetrahydrobiopterin + Oxygen <=> L-Tyrosine + 4a-Hydroxytetrahydrobiopterin (R07211, EC 1.14.16.1). Catalysed by phenylalanine-4-hydroxylase: IA06_09510.
- Tetrahydrobiopterin <=> 7,8-Dihydrobiopterin. Tetrahydrobiopterin + NADP+ <=> 7,8-Dihydrobiopterin + NADPH + H+ (R11765, EC 1.5.1.3). Catalysed by dihydrofolate reductase: IA06_01575.
- Propanoate <=> Propanoyl-CoA. ATP + Propanoate + CoA <=> AMP + Diphosphate + Propanoyl-CoA (R00925, EC 6.2.1.1). Catalysed by acetyl-CoA synthetase: IA06_04370.
- D-Tagatose 6-phosphate <=> D-Tagatose 1,6-bisphosphate. D-Tagatose 6-phosphate + ATP <=> D-Tagatose 1,6-bisphosphate + ADP (R03236, EC 2.7.1.11). Catalysed by 6-phosphofructokinase 1: IA06_07730.
- D-Tagatose 6-phosphate <=> D-Tagatose 1,6-bisphosphate. CTP + D-Tagatose 6-phosphate <=> CDP + D-Tagatose 1,6-bisphosphate (R03237, EC 2.7.1.11). Catalysed by 6-phosphofructokinase 1: IA06_07730.
- D-Tagatose 6-phosphate <=> D-Tagatose 1,6-bisphosphate. UTP + D-Tagatose 6-phosphate <=> UDP + D-Tagatose 1,6-bisphosphate (R03238, EC 2.7.1.11). Catalysed by 6-phosphofructokinase 1: IA06_07730.
- D-Tagatose 6-phosphate <=> D-Tagatose 1,6-bisphosphate. ITP + D-Tagatose 6-phosphate <=> IDP + D-Tagatose 1,6-bisphosphate (R03239, EC 2.7.1.11). Catalysed by 6-phosphofructokinase 1: IA06_07730.
- 4-Aminobutyraldehyde <=> 4-Aminobutanoate. 4-Aminobutyraldehyde + NADP+ + H2O <=> 4-Aminobutanoate + NADPH + H+ (R01986, EC 1.2.1.3). Catalysed by aldehyde dehydrogenase (NAD+): IA06_04120.
- 4-Aminobutyraldehyde <=> 4-Aminobutanoate. 4-Aminobutyraldehyde + NAD+ + H2O <=> 4-Aminobutanoate + NADH + H+ (R02549, EC 1.2.1.3). Catalysed by aldehyde dehydrogenase (NAD+): IA06_04120.
- Putrescine <=> N-Acetylputrescine. Acetyl-CoA + Putrescine <=> CoA + N-Acetylputrescine (R01154, EC 2.3.1.57). Catalysed by diamine N-acetyltransferase: IA06_05740.
- L-Glutamate 5-semialdehyde <=> L-Glutamate. L-Glutamate 5-semialdehyde + NAD+ + H2O <=> L-Glutamate + NADH + H+ (R00245, EC 1.2.1.88). Catalysed by 1-pyrroline-5-carboxylate dehydrogenase: IA06_02015.
- 3'-Phosphoadenylyl sulfate <=> Adenylyl sulfate. 3'-Phosphoadenylyl sulfate + H2O <=> Adenylyl sulfate + Orthophosphate (R00508, EC 3.1.3.7). Catalysed by bifunctional oligoribonuclease and PAP phosphatase NrnA: IA06_09190.
- sn-Glycerol 3-phosphate <=> Glycerone phosphate. sn-Glycerol 3-phosphate + NAD+ <=> Glycerone phosphate + NADH + H+ (R00842, EC 1.1.1.94). Catalysed by glycerol-3-phosphate dehydrogenase (NAD(P)+): IA06_00640.
- sn-Glycerol 3-phosphate <=> Glycerone phosphate. sn-Glycerol 3-phosphate + NADP+ <=> Glycerone phosphate + NADPH + H+ (R00844, EC 1.1.1.94). Catalysed by glycerol-3-phosphate dehydrogenase (NAD(P)+): IA06_00640.
- 1,2-Diacyl-sn-glycerol <=> Phosphatidate. ATP + 1,2-Diacyl-sn-glycerol <=> ADP + Phosphatidate (R02240, EC 2.7.1.107). Catalysed by diacylglycerol kinase (ATP): IA06_07625.
- N-Acetyl-D-glucosamine 6-phosphate <=> N-Acetylmuramic acid 6-phosphate. (R)-Lactate + N-Acetyl-D-glucosamine 6-phosphate <=> N-Acetylmuramic acid 6-phosphate + H2O (R08555, EC 4.2.1.126). Catalysed by N-acetylmuramic acid 6-phosphate etherase: IA06_03585.
- D-Glucose 6-phosphate <=> D-Fructose 6-phosphate (R00771, EC 5.3.1.9). Catalysed by glucose-6-phosphate isomerase: pgi.
- Glutathione <=> Cys-Gly. Glutathione + H2O <=> Cys-Gly + L-Glutamate (R00494, EC 3.4.19.13). Catalysed by gamma-glutamyltranspeptidase / glutathione hydrolase: IA06_08285.
- Cys-Gly <=> Glycine + L-Cysteine. Cys-Gly + H2O <=> L-Cysteine + Glycine (R00899, EC 3.4.11.2, 3.4.13.-). Catalysed by aminopeptidase N: IA06_04690; dipeptidase D: IA06_09375.
- Glutathione <=> (5-L-Glutamyl)-L-amino acid. Glutathione + L-Amino acid <=> Cys-Gly + (5-L-Glutamyl)-L-amino acid (R01262, EC 2.3.2.2). Catalysed by gamma-glutamyltranspeptidase / glutathione hydrolase: IA06_08285.
- R-S-Glutathione <=> R-S-Cysteinylglycine. R-S-Glutathione + H2O <=> R-S-Cysteinylglycine + L-Glutamate (R03916, EC 2.3.2.2). Catalysed by gamma-glutamyltranspeptidase / glutathione hydrolase: IA06_08285.
- R-S-Cysteinylglycine <=> S-Substituted L-cysteine. R-S-Cysteinylglycine + H2O <=> S-Substituted L-cysteine + Glycine (R04951, EC 3.4.11.2, 3.4.13.-). Catalysed by aminopeptidase N: IA06_04690; dipeptidase D: IA06_09375.
- Glutathione disulfide <=> Glutathione. Hydrogen peroxide + 2 Glutathione <=> Glutathione disulfide + 2 H2O (R00274, EC 1.11.1.9). Catalysed by glutathione peroxidase: IA06_06755.
- L-Asparagine <=> L-Aspartate. L-Asparagine + H2O <=> L-Aspartate + Ammonia (R00485, EC 3.5.1.1). Catalysed by L-asparaginase: IA06_11295; L-asparaginase / beta-aspartyl-peptidase: IA06_05210.
- L-Asparagine <=> L-Aspartate. ATP + L-Aspartate + L-Glutamine + H2O <=> AMP + Diphosphate + L-Asparagine + L-Glutamate (R00578, EC 6.3.5.4). Catalysed by asparagine synthase (glutamine-hydrolysing): IA06_02580, IA06_09755.
- ITP <=> IMP. ITP + H2O <=> IMP + Diphosphate (R00720, EC 3.6.1.66). Catalysed by XTP/dITP diphosphohydrolase: IA06_08770.
- ITP <=> IDP. ATP + IDP <=> ADP + ITP (R00722, EC 2.7.4.6). Catalysed by nucleoside-diphosphate kinase: IA06_06710.
- Dolichyl phosphate D-mannose <=> GDP-mannose + Dolichyl phosphate. GDP-mannose + Dolichyl phosphate <=> GDP + Dolichyl phosphate D-mannose (R01009, EC 2.4.1.83). Catalysed by dolichol-phosphate mannosyltransferase: IA06_00760.
- O-Acetyl-L-homoserine <=> L-Homocysteine. O-Acetyl-L-homoserine + Hydrogen sulfide <=> L-Homocysteine + Acetate (R01287, EC 2.5.1.49). Catalysed by O-acetylhomoserine (thiol)-lyase: IA06_01200.
- Cob(I)alamin <=> Cobamide coenzyme. ATP + Cob(I)alamin <=> Triphosphate + Cobamide coenzyme (R01492, EC 2.5.1.17). Catalysed by cob(I)alamin adenosyltransferase: IA06_02875.
- Deoxycytidine <=> dCMP. dCMP + H2O <=> Deoxycytidine + Orthophosphate (R01664, EC 3.1.3.5). Catalysed by 5'-nucleotidase: IA06_08875; 5'/3'-nucleotidase: IA06_11515.
- Deoxycytidine <=> dCMP. ATP + Deoxycytidine <=> ADP + dCMP (R01666, EC 2.7.1.74). Catalysed by deoxyadenosine/deoxycytidine kinase: IA06_01225.
- Pyridoxal <=> Pyridoxamine. Pyridoxamine + H2O + Oxygen <=> Pyridoxal + Ammonia + Hydrogen peroxide (R01710, EC 1.4.3.5). Catalysed by pyridoxamine 5'-phosphate oxidase: IA06_08195.
- Pyridoxal <=> Pyridoxine. Pyridoxine + Oxygen <=> Pyridoxal + Hydrogen peroxide (R01711, EC 1.4.3.5). Catalysed by pyridoxamine 5'-phosphate oxidase: IA06_08195.
- O-Acetyl-L-homoserine <=> L-Homocysteine. O-Acetyl-L-homoserine + Thiosulfate + Thioredoxin + H+ <=> L-Homocysteine + Sulfite + Thioredoxin disulfide + Acetate (R02026). Catalysed by O-acetylhomoserine (thiol)-lyase: IA06_01200.
- Imidazole-4-acetaldehyde <=> Imidazole-4-acetate. Imidazole-4-acetaldehyde + NAD+ + H2O <=> Imidazole-4-acetate + NADH + H+ (R04065, EC 1.2.1.3). Catalysed by aldehyde dehydrogenase (NAD+): IA06_04120.
- Nicotinamide-beta-riboside <=> Nicotinamide. Nicotinamide-beta-riboside + Orthophosphate <=> Nicotinamide + alpha-D-Ribose 1-phosphate (R02294, EC 2.4.2.1). Catalysed by purine-nucleoside phosphorylase: IA06_07030.
- Nicotinamide-beta-riboside <=> Nicotinamide D-ribonucleotide. Nicotinamide D-ribonucleotide + H2O <=> Nicotinamide-beta-riboside + Orthophosphate (R02323, EC 3.1.3.5). Catalysed by 5'-nucleotidase: IA06_08875; 5'/3'-nucleotidase: IA06_11515.
- Nicotinamide D-ribonucleotide <=> NAD+. ATP + Nicotinamide D-ribonucleotide <=> Diphosphate + NAD+ (R00137, EC 2.7.7.18). Catalysed by nicotinate-nucleotide adenylyltransferase: IA06_00650.
- Deoxycytidine <=> Deoxyuridine. Deoxycytidine + H2O <=> Deoxyuridine + Ammonia (R02485, EC 3.5.4.5). Catalysed by cytidine deaminase: IA06_06610.
- Deoxyuridine <=> dUMP. ATP + Deoxyuridine <=> ADP + dUMP (R02099, EC 2.7.1.21). Catalysed by thymidine kinase: IA06_04980.
- Deoxyuridine <=> dUMP. dUMP + H2O <=> Deoxyuridine + Orthophosphate (R02102, EC 3.1.3.5). Catalysed by 5'-nucleotidase: IA06_08875; 5'/3'-nucleotidase: IA06_11515.
- Deoxyuridine <=> Uracil. Deoxyuridine + Orthophosphate <=> Uracil + 2-Deoxy-D-ribose 1-phosphate (R02484, EC 2.4.2.3, 2.4.2.1). Catalysed by uridine phosphorylase: IA06_04820; purine-nucleoside phosphorylase: IA06_07030.
- (R)-S-Lactoylglutathione <=> Methylglyoxal. (R)-S-Lactoylglutathione <=> Glutathione + Methylglyoxal (R02530, EC 4.4.1.5). Catalysed by lactoylglutathione lyase: IA06_11590.
- beta-D-Fructose 6-phosphate <=> alpha-D-Glucose 6-phosphate. alpha-D-Glucose 6-phosphate <=> beta-D-Fructose 6-phosphate (R02740, EC 5.3.1.9). Catalysed by glucose-6-phosphate isomerase: pgi.
- 2-Deoxy-D-ribose 5-phosphate <=> D-Glyceraldehyde 3-phosphate. 2-Deoxy-D-ribose 5-phosphate <=> D-Glyceraldehyde 3-phosphate + Acetaldehyde (R01066, EC 4.1.2.4). Catalysed by deoxyribose-phosphate aldolase: IA06_10385.
- 3-Oxoacyl-[acyl-carrier protein] <=> (3R)-3-Hydroxyacyl-[acyl-carrier protein]. (3R)-3-Hydroxyacyl-[acyl-carrier protein] + NADP+ <=> 3-Oxoacyl-[acyl-carrier protein] + NADPH + H+ (R02767, EC 1.1.1.100). Catalysed by 3-oxoacyl-[acyl-carrier protein] reductase: IA06_04480, IA06_11265.
- (3R)-3-Hydroxyacyl-[acyl-carrier protein] <=> trans-2,3-Dehydroacyl-[acyl-carrier protein]. (3R)-3-Hydroxyacyl-[acyl-carrier protein] <=> trans-2,3-Dehydroacyl-[acyl-carrier protein] + H2O (R10208, EC 4.2.1.59). Catalysed by 3-hydroxyacyl-[acyl-carrier-protein] dehydratase: IA06_11135; UDP-3-O-[3-hydroxymyristoyl] N-acetylglucosamine deacetylase / 3-hydroxyacyl-[acyl-carrier-protein] dehydratase: IA06_04540.
- UDP-N-acetylmuramoyl-L-alanine <=> UDP-N-acetylmuramoyl-L-alanyl-D-glutamate. ATP + UDP-N-acetylmuramoyl-L-alanine + D-Glutamate <=> ADP + Orthophosphate + UDP-N-acetylmuramoyl-L-alanyl-D-glutamate (R02783, EC 6.3.2.9). Catalysed by UDP-N-acetylmuramoylalanine--D-glutamate ligase: IA06_10085.
- UDP-N-acetylmuramoyl-L-alanyl-gamma-D-glutamyl-L-lysine <=> UDPMurNAc(oyl-L-Ala-D-gamma-Glu-L-Lys-D-Ala-D-Ala). ATP + UDP-N-acetylmuramoyl-L-alanyl-gamma-D-glutamyl-L-lysine + D-Alanyl-D-alanine <=> ADP + Orthophosphate + UDPMurNAc(oyl-L-Ala-D-gamma-Glu-L-Lys-D-Ala-D-Ala) (R04573, EC 6.3.2.10). Catalysed by Alr-MurF fusion protein: IA06_04985; UDP-N-acetylmuramoyl-tripeptide--D-alanyl-D-alanine ligase: IA06_06630.
- UDPMurNAc(oyl-L-Ala-D-gamma-Glu-L-Lys-D-Ala-D-Ala) <=> MurAc(oyl-L-Ala-D-gamma-Glu-L-Lys-D-Ala-D-Ala)-diphospho-undecaprenol. UDPMurNAc(oyl-L-Ala-D-gamma-Glu-L-Lys-D-Ala-D-Ala) + di-trans,poly-cis-Undecaprenyl phosphate <=> UMP + MurAc(oyl-L-Ala-D-gamma-Glu-L-Lys-D-Ala-D-Ala)-diphospho-undecaprenol (R05629, EC 2.7.8.13). Catalysed by phospho-N-acetylmuramoyl-pentapeptide-transferase: IA06_10090.
- MurAc(oyl-L-Ala-D-gamma-Glu-L-Lys-D-Ala-D-Ala)-diphospho-undecaprenol <=> Undecaprenyl-diphospho-N-acetylmuramoyl-(N-acetylglucosamine)-L-alanyl-gamma-D-glutamyl-L-lysyl-D-alanyl-D-alanine. MurAc(oyl-L-Ala-D-gamma-Glu-L-Lys-D-Ala-D-Ala)-diphospho-undecaprenol + UDP-N-acetyl-alpha-D-glucosamine <=> Undecaprenyl-diphospho-N-acetylmuramoyl-(N-acetylglucosamine)-L-alanyl-gamma-D-glutamyl-L-lysyl-D-alanyl-D-alanine + UDP (R05662, EC 2.4.1.227). Catalysed by UDP-N-acetylglucosamine--N-acetylmuramyl-(pentapeptide) pyrophosphoryl-undecaprenol N-acetylglucosamine transferase: IA06_10075.
- XTP <=> Xanthosine 5'-phosphate. XTP + H2O <=> Xanthosine 5'-phosphate + Diphosphate (R02720, EC 3.6.1.66). Catalysed by XTP/dITP diphosphohydrolase: IA06_08770.
- Pantetheine <=> Pantetheine 4'-phosphate. ATP + Pantetheine <=> ADP + Pantetheine 4'-phosphate (R02971, EC 2.7.1.33). Catalysed by type III pantothenate kinase: IA06_12035.
- UDP-N-acetylmuramoyl-L-alanine <=> UDP-N-acetylmuramate. ATP + UDP-N-acetylmuramate + L-Alanine <=> ADP + Orthophosphate + UDP-N-acetylmuramoyl-L-alanine (R03193, EC 6.3.2.8). Catalysed by UDP-N-acetylmuramate--alanine ligase: IA06_10070.
- 4-Trimethylammoniobutanal <=> 4-Trimethylammoniobutanoate. 4-Trimethylammoniobutanal + NAD+ + H2O <=> 4-Trimethylammoniobutanoate + NADH + H+ (R03283, EC 1.2.1.3). Catalysed by aldehyde dehydrogenase (NAD+): IA06_04120.
- 3'-AMP <=> Adenosine. 3'-AMP + H2O <=> Adenosine + Orthophosphate (R01562, EC 3.1.3.6). Catalysed by 5'/3'-nucleotidase: IA06_11515.
- 3'-UMP <=> Uridine. 3'-UMP + H2O <=> Uridine + Orthophosphate (R01877, EC 3.1.3.6). Catalysed by 5'/3'-nucleotidase: IA06_11515.
- Carbamate <=> Carbamoyl phosphate. ATP + Carbamate <=> ADP + Carbamoyl phosphate (R01395, EC 6.3.5.5). Catalysed by carbamoyl-phosphate synthase large subunit: IA06_09710; carbamoyl-phosphate synthase small subunit: IA06_06235.
- D-Allose 6-phosphate <=> D-Allulose 6-phosphate (R09030, EC 5.3.1.6). Catalysed by ribose 5-phosphate isomerase B: IA06_12320.
- L-Selenocysteine <=> L-Alanine + Hydrogen selenide. L-Selenocysteine + Reduced acceptor <=> Hydrogen selenide + L-Alanine + Acceptor (R03599, EC 4.4.1.16). Catalysed by cysteine desulfurase / selenocysteine lyase: IA06_11810.
- Glutaminyl-tRNA <=> L-Glutamine. ATP + L-Glutamine + tRNA(Gln) <=> AMP + Diphosphate + Glutaminyl-tRNA (R03652, EC 6.1.1.18). Catalysed by glutaminyl-tRNA synthetase: IA06_12350.
- 3'-CMP <=> Cytidine. 3'-CMP + H2O <=> Cytidine + Orthophosphate (R02370, EC 3.1.3.6). Catalysed by 5'/3'-nucleotidase: IA06_11515.
- 5-Hydroxyindoleacetaldehyde <=> 5-Hydroxyindoleacetate. 5-Hydroxyindoleacetaldehyde + NAD+ + H2O <=> 5-Hydroxyindoleacetate + H+ + NADH (R04903, EC 1.2.1.3). Catalysed by aldehyde dehydrogenase (NAD+): IA06_04120.
- Se-Methyl-L-selenocysteine <=> Methaneselenol. Se-Methyl-L-selenocysteine + H2O <=> Pyruvate + Ammonia + Methaneselenol (R09366, EC 4.4.1.1). Catalysed by cystathionine gamma-lyase: IA06_01705.
- L-Selenomethionine <=> Methaneselenol. L-Selenomethionine + H2O <=> Methaneselenol + Ammonia + 2-Oxobutanoate (R04770, EC 4.4.1.1, 4.4.1.11). Catalysed by cystathionine gamma-lyase: IA06_01705; methionine-gamma-lyase: IA06_08345.
- L-Selenomethionine <=> Selenomethionyl-tRNA(Met). ATP + L-Selenomethionine + tRNA(Met) <=> AMP + Diphosphate + Selenomethionyl-tRNA(Met) (R04773, EC 6.1.1.10). Catalysed by methionyl-tRNA synthetase: IA06_00210.
- Guanosine 3'-phosphate <=> Guanosine. Guanosine 3'-phosphate + H2O <=> Guanosine + Orthophosphate (R02148, EC 3.1.3.6). Catalysed by 5'/3'-nucleotidase: IA06_11515.
- trans-3-Chloroacrylic acid <=> trans-3-Chloroallyl aldehyde. trans-3-Chloroallyl aldehyde + H2O <=> trans-3-Chloroacrylic acid + 2 H+ (R05237, EC 1.2.1.3). Catalysed by aldehyde dehydrogenase (NAD+): IA06_04120.
- cis-3-Chloroacrylic acid <=> cis-3-Chloroallyl aldehyde. cis-3-Chloroallyl aldehyde + H2O <=> cis-3-Chloroacrylic acid + 2 H+ (R05238, EC 1.2.1.3). Catalysed by aldehyde dehydrogenase (NAD+): IA06_04120.
- Chloroacetic acid <=> Chloroacetaldehyde. Chloroacetaldehyde + NAD+ + H2O <=> Chloroacetic acid + NADH + H+ (R05286, EC 1.2.1.3). Catalysed by aldehyde dehydrogenase (NAD+): IA06_04120.
- L-Allothreonine <=> Glycine. L-Allothreonine <=> Glycine + Acetaldehyde (R06171, EC 4.1.2.48). Catalysed by threonine aldolase: IA06_04045.
- (S)-2-Aminobutanoate <=> 2-Oxobutanoate. (S)-2-Aminobutanoate + 2-Oxoglutarate <=> 2-Oxobutanoate + L-Glutamate (R10991, EC 2.6.1.42). Catalysed by branched-chain amino acid aminotransferase: IA06_02200, IA06_08385, IA06_09800.
- H. pylori KDO2-lipid IVA <=> Stearoyl-KDO2-lipid IVA. Octadecanoyl-[acyl-carrier protein] + H. pylori KDO2-lipid IVA <=> Stearoyl-KDO2-lipid IVA + Acyl-carrier protein (R12193, EC 2.3.1.-). Catalysed by Kdo2-lipid IVA lauroyltransferase/acyltransferase: IA06_03970.
- Acyl-[acyl-carrier protein] + Malonyl-[acyl-carrier protein] <=> 3-Oxoacyl-[acyl-carrier protein] + CO2 + Acyl-carrier protein (R02768, EC 2.3.1.179, 2.3.1.41). Catalysed by 3-oxoacyl-[acyl-carrier-protein] synthase I: IA06_11185, IA06_11260; 3-oxoacyl-[acyl-carrier-protein] synthase II: IA06_00915, IA06_11165.

[Other genes on the map]
- IA06_04260: cytochrome oxidase subunit I [K00404; EC 7.1.1.9]
- IA06_04255: cytochrome C oxidase [K00405]
- IA06_05460: cytochrome C oxidase subunit III [K00406]
- IA06_05455: cytochrome C oxidase subunit IV [K00407]
- IA06_12175: ATP synthase F0 subunit A [K02108]
- IA06_12165: ATP F0F1 synthase subunit B [K02109]
- IA06_12170: ATP synthase subunit C [K02110]
- IA06_12155: ATP F0F1 synthase subunit alpha [K02111; EC 7.1.2.2, 7.2.2.1]
- IA06_00515: ATP synthase subunit beta [K02112; EC 7.1.2.2, 7.2.2.1]
- IA06_12160: ATP synthase subunit delta [K02113]
- IA06_00520: ATP synthase subunit delta [K02114]
- IA06_12150: ATP F0F1 synthase subunit gamma [K02115]
- IA06_01830: cytochrome C oxidase [K02274; EC 7.1.1.9]
- IA06_01825: cytochrome C oxidase subunit II [K02275; EC 7.1.1.9]
- IA06_10330: cytochrome oxidase subunit III [K02276; EC 7.1.1.9]
- IA06_10335: cytochrome oxidase subunit III [K02276; EC 7.1.1.9]
- IA06_10100: penicillin-binding protein [K03587; EC 3.4.16.4]
- IA06_11595: peptidoglycan transglycosylase [K03814; EC 2.4.99.28]
- IA06_09385: NADH dehydrogenase [K03885; EC 1.6.5.9]
- IA06_00055: penicillin-binding protein [K05366; EC 2.4.99.28, 3.4.16.4]
- IA06_11010: penicillin-binding protein [K05367; EC 2.4.99.28]
- IA06_11965: penicillin-binding protein [K05515; EC 3.4.16.4]
- IA06_00105: cytochrome C552 [K08738]
- IA06_05450: bifunctional cbb3-type cytochrome c oxidase subunit I/II [K15862; EC 7.1.1.9]

Name of this pathway: Metabolic pathways - Flavobacterium psychrophilum v4-33
KEGG pathway fpk01100

[Modules complete in this genome]
- Valine/isoleucine biosynthesis, pyruvate => valine / 2-oxobutanoate => isoleucine (M00019)
- Tryptophan biosynthesis, chorismate => tryptophan (M00023)
- C10-C20 isoprenoid biosynthesis, bacteria (M00364)
- Histidine biosynthesis, PRPP => histidine (M00026)
- Methionine degradation (M00035)
- De novo purine biosynthesis, PRPP + glutamine => IMP (M00048)
- Adenine ribonucleotide biosynthesis, IMP => ADP,ATP (M00049)
- Guanine ribonucleotide biosynthesis, IMP => GDP,GTP (M00050)
- Pyrimidine ribonucleotide biosynthesis, UMP => UDP/UTP,CDP/CTP (M00052)
- Cytochrome c oxidase, cbb3-type (M00156)
- Deoxyribonucleotide biosynthesis, ADP/GDP/CDP/UDP => dATP/dGTP/dCTP/dUTP (M00053)
- beta-Oxidation, acyl-CoA synthesis (M00086)
- CMP-KDO biosynthesis, ribulose-5P => CMP-KDO (M00063)
- Cysteine biosynthesis, homocysteine + serine => cysteine (M00338)
- Histidine degradation, histidine => N-formiminoglutamate => glutamate (M00045)
- NADH:quinone oxidoreductase, prokaryotes (M00144)
- Citrate cycle, first carbon oxidation, oxaloacetate => 2-oxoglutarate (M00010)
- Citrate cycle, second carbon oxidation, 2-oxoglutarate => oxaloacetate (M00011)
- Glycolysis, core module involving three-carbon compounds (M00002)
- Gluconeogenesis, oxaloacetate => fructose-6P (M00003)
- PRPP biosynthesis, ribose-5P => PRPP (M00005)
- Pantothenate biosynthesis, valine/L-aspartate => pantothenate (M00119)
- Pentose phosphate pathway, non-oxidative phase, fructose-6P => ribose-5P (M00007)
- Citrate cycle (TCA cycle, Krebs cycle) (M00009)
- Coenzyme A biosynthesis, pantothenate => CoA (M00120)
- Heme biosynthesis, plants and bacteria, glutamate => heme (M00121)
- Biotin biosynthesis, pimeloyl-ACP/CoA => biotin (M00123)
- Cytochrome c oxidase, prokaryotes (M00155)
- Glycine cleavage system (M00621)
- Isoleucine biosynthesis, threonine => 2-oxobutanoate => isoleucine (M00570)
- F-type ATPase, prokaryotes and chloroplasts (M00157)
- Fatty acid biosynthesis, initiation (M00082)
- Fatty acid biosynthesis, elongation (M00083)
- Pyruvate oxidation, pyruvate => acetyl-CoA (M00307)
- Phosphatidylethanolamine (PE) biosynthesis, PA => PS => PE (M00093)
- dTDP-L-Rha biosynthesis, Glc-1P => dTDP-L-Rha (M00793)
- Lipoic acid biosynthesis, plants and bacteria, octanoyl-ACP => dihydrolipoyl-E2/H (M00881)
- UDP-L-FucNAc biosynthesis, UDP-GlcNAc => UDP-L-FucNAc (M00923)
- Proline degradation, proline => glutamate (M00970)
- Proline metabolism (M00972)
- Zeaxanthin biosynthesis, lycopene => beta-carotene => zeaxanthin (M01045)
- GDP-Man biosynthesis, Fru-6P => GDP-Man (M01000)
- GDP-6-deoxy-Tal biosynthesis, GDP-Man => GDP-6-deoxy-Tal (M01019)

[Related pathways]
- Glycolysis / Gluconeogenesis; Citrate cycle (TCA cycle); Pentose phosphate pathway; Pentose and glucuronate interconversions; Fructose and mannose metabolism; Galactose metabolism; Ascorbate and aldarate metabolism; Fatty acid biosynthesis; Fatty acid degradation; Ubiquinone and other terpenoid-quinone biosynthesis; Oxidative phosphorylation; Arginine biosynthesis; Purine metabolism; Pyrimidine metabolism; Alanine, aspartate and glutamate metabolism; Glycine, serine and threonine metabolism; Monobactam biosynthesis; Cysteine and methionine metabolism; Valine, leucine and isoleucine degradation; Valine, leucine and isoleucine biosynthesis; Lysine biosynthesis; Lysine degradation; Arginine and proline metabolism; Histidine metabolism; Tyrosine metabolism; Phenylalanine metabolism; Benzoate degradation; Tryptophan metabolism; Phenylalanine, tyrosine and tryptophan biosynthesis; Novobiocin biosynthesis; beta-Alanine metabolism; Taurine and hypotaurine metabolism; Selenocompound metabolism; Cyanoamino acid metabolism; D-Amino acid metabolism; Glutathione metabolism; Starch and sucrose metabolism; Amino sugar and nucleotide sugar metabolism; Streptomycin biosynthesis; Polyketide sugar unit biosynthesis; Acarbose and validamycin biosynthesis; Lipopolysaccharide biosynthesis; O-Antigen nucleotide sugar biosynthesis; Exopolysaccharide biosynthesis; Peptidoglycan biosynthesis; Teichoic acid biosynthesis; Glycerolipid metabolism; Glycerophospholipid metabolism; alpha-Linolenic acid metabolism; Pyruvate metabolism; Chloroalkane and chloroalkene degradation; Glyoxylate and dicarboxylate metabolism; Propanoate metabolism; Styrene degradation; Butanoate metabolism; C5-Branched dibasic acid metabolism; One carbon pool by folate; Methane metabolism; Carbon fixation by Calvin cycle; Other carbon fixation pathways; Thiamine metabolism; Riboflavin metabolism; Vitamin B6 metabolism; Nicotinate and nicotinamide metabolism; Pantothenate and CoA biosynthesis; Biotin metabolism; Lipoic acid metabolism; Folate biosynthesis; Porphyrin metabolism; Terpenoid backbone biosynthesis; Carotenoid biosynthesis; Pinene, camphor and geraniol degradation; Nitrogen metabolism; Sulfur metabolism; Biosynthesis of unsaturated fatty acids
